Lactobacillus plantarum strain Nizo2806 (Tjmoutinho/Lactobacillus): Reactions with no subsystem (part 2 of 2)
Organism: Lactiplantibacillus plantarum
281 reactions and 242 genes.

141. 12-methyl-trans-tetra-dec-2-enoyl-ACP:NAD+ oxidoreductase (A-specific) (rxn05437_c), EC 1.3.1.0
   NADH + H+ + 12-methyl-trans-tetra-dec-2-enoyl-ACP → NAD + 12-methyl-tetra-decanoyl-ACP  (cytosol)
   Genes: 1590_._218_._peg_._205

142. 12-methyl-tetra-decanoyl-ACP:malonyl-[acyl-carrier-protein] C-acyltransferase (decarboxylating) (rxn05379_c), EC 2.3.1.0
   Malonyl-acyl-carrierprotein- + 12-methyl-tetra-decanoyl-ACP → CO2 + ACP + 14-methyl-3-oxo-hexa-decanoyl-ACP  (cytosol)
   Genes: (1590_._218_._peg_._195 or 1590_._218_._peg_._2839) and 1590_._218_._peg_._199

143. 14-methyl-3-oxo-hexa-decanoyl-ACP:NADP+ oxidoreductase (rxn05380_c), EC 1.1.1.0
   NADPH + H+ + 14-methyl-3-oxo-hexa-decanoyl-ACP → NADP + 14-methyl-3-hydroxy-hexa-decanoyl-ACP  (cytosol)

144. 14-methyl-3-hydroxy-hexa-decanoyl-ACP hydro-lyase (rxn05381_c), EC 4.2.1.0
   14-methyl-3-hydroxy-hexa-decanoyl-ACP → H2O + 14-methyl-trans-hexa-dec-2-enoyl-ACP  (cytosol)

145. 14-methyl-trans-hexa-dec-2-enoyl-ACP:NAD+ oxidoreductase (A-specific) (rxn05438_c), EC 1.3.1.0
   NADH + H+ + 14-methyl-trans-hexa-dec-2-enoyl-ACP → NAD + 14-methyl-hexa-decanoyl-ACP  (cytosol)
   Genes: 1590_._218_._peg_._205

146. DNA replication (rxn13783_c)
   → DNA replication  (cytosol)
   Genes: 1590_._218_._peg_._146 and 1590_._218_._peg_._162 and 1590_._218_._peg_._2942 and 1590_._218_._peg_._2954 and 1590_._218_._peg_._3099 and 1590_._218_._peg_._3101 and 1590_._218_._peg_._3102 and 1590_._218_._peg_._3105 and 1590_._218_._peg_._3106 and 1590_._218_._peg_._352 and 1590_._218_._peg_._353 and 1590_._218_._peg_._360 and 1590_._218_._peg_._385 and 1590_._218_._peg_._395 and 1590_._218_._peg_._396 and 1590_._218_._peg_._404 and 1590_._218_._peg_._52 and 1590_._218_._peg_._718 and 1590_._218_._peg_._912

147. ATP:guanidinoethyyl-methyl-phosphate phosphotransferase (rxn03046_c), EC 2.7.3.7
   ATP + Guanidinoethyl methyl phosphate ⇌ ADP + H+ + N'-Phosphoguanidinoethyl methyl phosphate  (cytosol)
   Genes: 1590_._218_._peg_._1735

148. ATP:D-ribose-5-phosphate 1-phosphotransferase (rxn00771_c), EC 2.7.1.18
   ATP + H+ + ribose-5-phosphate ⇌ ADP + Ribose 1,5-bisphosphate  (cytosol)
   Genes: 1590_._218_._peg_._2510

149. isopentadecanoyl-lipoteichoic acid synthesis (n=24), linked, glucose substituted (rxn10304_c), EC 2.4.1.52
   24 UDP-glucose + Isopentadecanoyllipoteichoic acid (n=24), linked, unsubstituted ⇌ 24 UDP + Isopentadecanoyllipoteichoic acid (n=24), linked, glucose substituted  (cytosol)
   Genes: 1590_._218_._peg_._841 or 1590_._218_._peg_._846 or 1590_._218_._peg_._847 or 1590_._218_._peg_._849

150. isohexadecanoyl-phosphatidate cytidylyltransferase (rxn10225_c), EC 2.7.7.41
   CTP + 1,2-diisohexadecanoyl-sn-glycerol 3-phosphate ⇌ PPi + H+ + CDP-1,2-diisohexadecanoylglycerol  (cytosol)
   Genes: 1590_._218_._peg_._533

151. rxn03463 (rxn03463_c), EC 2.4.99.8
   CMP-N-acetylneuraminate + GT1a ⇌ CMP + H+ + GQ1  (cytosol)
   Genes: 1590_._218_._peg_._134

152. Lactose galactohydrolase (rxn00816_c), EC 3.2.1.108, 3.2.1.23
   H2O + LACT ⇌ D-Glucose + Galactose  (cytosol)
   Genes: 1590_._218_._peg_._2697 or 1590_._218_._peg_._2710 or 1590_._218_._peg_._2696 or 1590_._218_._peg_._2710

153. Maltodextrin glucosidase (maltopentaose) (rxn08934_c)
   H2O + Maltopentaose ⇌ D-Glucose + Maltotetraose  (cytosol)
   Genes: 1590_._218_._peg_._2252 or 1590_._218_._peg_._2266 or 1590_._218_._peg_._2269

154. Maltodextrin glucosidase (maltohexaose) (rxn08935_c)
   H2O + Maltohexaose ⇌ D-Glucose + Maltopentaose  (cytosol)
   Genes: 1590_._218_._peg_._2252 or 1590_._218_._peg_._2266 or 1590_._218_._peg_._2269

155. Maltodextrin glucosidase (maltotetraose) (rxn08933_c)
   H2O + Maltotetraose ⇌ D-Glucose + Amylotriose  (cytosol)
   Genes: 1590_._218_._peg_._2252 or 1590_._218_._peg_._2266 or 1590_._218_._peg_._2269

156. D-glucose aldose-ketose-isomerase (rxn00223_c), EC 5.3.1.5
   D-Glucose ⇌ D-Fructose  (cytosol)
   Genes: 1590_._218_._peg_._2460

157. ATP:D-fructose 6-phosphotransferase (rxn00547_c), EC 2.7.1.1, 2.7.1.4
   ATP + D-Fructose ⇌ ADP + H+ + D-fructose-6-phosphate  (cytosol)
   Genes: 1590_._218_._peg_._2262 or 1590_._218_._peg_._763

158. ITP:D-fructose-6-phosphate 1-phosphotransferase (rxn00557_c), EC 2.7.1.11
   ITP + D-fructose-6-phosphate ⇌ H+ + IDP + D-fructose-1,6-bisphosphate  (cytosol)
   Genes: 1590_._218_._peg_._1880 or 1590_._218_._peg_._864

159. UTP:D-fructose-6-phosphate 1-phosphotransferase (rxn00556_c), EC 2.7.1.11
   UTP + D-fructose-6-phosphate ⇌ UDP + H+ + D-fructose-1,6-bisphosphate  (cytosol)
   Genes: 1590_._218_._peg_._1880 or 1590_._218_._peg_._864

160. ADP:D-fructose-6-phosphate 1-phosphotransferase (rxn04043_c), EC 2.7.1.146
   ADP + D-fructose-6-phosphate ⇌ AMP + 2 H+ + D-fructose-1,6-bisphosphate  (cytosol)
   Genes: 1590_._218_._peg_._2628 or 1590_._218_._peg_._3131

161. CTP:D-fructose-6-phosphate 1-phosphotransferase (rxn00554_c), EC 2.7.1.11
   CTP + D-fructose-6-phosphate ⇌ H+ + CDP + D-fructose-1,6-bisphosphate  (cytosol)
   Genes: 1590_._218_._peg_._1880 or 1590_._218_._peg_._864

162. D-Mannitol-1-phosphate:NAD+ 5-oxidoreductase (rxn00546_c), EC 1.1.1.17
   NAD + D-mannitol-1-phosphate ⇌ NADH + H+ + D-fructose-6-phosphate  (cytosol)
   Genes: 1590_._218_._peg_._2306 or 1590_._218_._peg_._2306

163. D-mannose-6-phosphate aldose-ketose-isomerase (rxn00559_c), EC 5.3.1.8
   D-mannose-6-phosphate ⇌ D-fructose-6-phosphate  (cytosol)
   Genes: 1590_._218_._peg_._2507

164. D-glucose-6-phosphate aldose-ketose-isomerase (rxn00558_c), EC 5.3.1.9
   D-glucose-6-phosphate ⇌ D-fructose-6-phosphate  (cytosol)
   Genes: 1590_._218_._peg_._2460

165. Maltodextrin glucosidase (maltoheptaose) (rxn08936_c)
   H2O + Maltoheptaose ⇌ D-Glucose + Maltohexaose  (cytosol)
   Genes: 1590_._218_._peg_._2252 or 1590_._218_._peg_._2266 or 1590_._218_._peg_._2269

166. Gal-beta1->3GalNAc-beta1->4Gal-beta1->4Glc-beta1->1'Cer galactohydrolase (rxn03462_c), EC 3.2.1.23
   H2O + GA1 ⇌ Galactose + GA2  (cytosol)
   Genes: 1590_._218_._peg_._2710

167. ATP:nucleoside-phosphate phosphotransferase (rxn05814_c), EC 2.7.4.4
   ATP + Nucleoside phosphate ⇌ ADP + NDP  (cytosol)
   Genes: 1590_._218_._peg_._143

168. myristoyl-lipoteichoic acid synthesis (n=24), unlinked, D-alanine substituted (rxn10317_c)
   24 ATP + 24 D-Alanine + Myristoyllipoteichoic acid (n=24), linked, unsubstituted → 24 PPi + 24 AMP + 50 H+ + Myristoyllipoteichoic acid (n=24), linked, D-alanine substituted  (cytosol)
   Genes: 1590_._218_._peg_._503

169. L-Serine hydro-lyase (adding homocysteine) (rxn00953_c), EC 4.2.1.22
   L-Serine + Homocysteine ⇌ H2O + Cystathionine  (cytosol)
   Genes: 1590_._218_._peg_._2317 or 1590_._218_._peg_._2317

170. CDP-diacylglycerol synthetase (n-C14:1) (rxn08308_c), EC 2.7.7.41
   CTP + 1,2-ditetradec-7-enoyl-sn-glycerol 3-phosphate ⇌ PPi + H+ + CDP-1,2-ditetradec-7-enoylglycerol  (cytosol)
   Genes: 1590_._218_._peg_._533

171. NADH dehydrogenase (menaquinone-8 & 0 protons) (rxn08971_c), EC 1.6.5.3
   NADH + H+ + Menaquinone 8 → NAD + Menaquinol 8  (cytosol)
   Genes: 1590_._218_._peg_._2366

172. quinone reductase (rxn08976_c), EC 1.6.5.2, 1.6.5.3
   NADH + H+ + 2-Demethylmenaquinone 8 → NAD + 2-Demethylmenaquinol 8  (cytosol)
   Genes: 1590_._218_._peg_._2366

173. rxn03185 (rxn03185_c), EC 2.4.99.8
   CMP-N-acetylneuraminate + GD1a ⇌ CMP + H+ + GT1b  (cytosol)
   Genes: 1590_._218_._peg_._134

174. rxn02687 (rxn02687_c), EC 1.1.1.379, 1.2.1.-
   NAD + (R)-Mandelate ⇌ NADH + H+ + Benzoylformate  (cytosol)
   Genes: 1590_._218_._peg_._2154

175. ATP:sedoheptulose 1-phosphotransferase (rxn02703_c), EC 2.7.1.3
   ATP + Volemulose ⇌ ADP + Sedoheptulose 1-phosphate  (cytosol)
   Genes: 1590_._218_._peg_._1790

176. reduced-riboflavin:NAD+ oxidoreductase (rxn08521_c), EC 1.5.1.30, 1.5.1.41
   NADH + 2 H+ + Riboflavin ⇌ NAD + Reduced riboflavin  (cytosol)
   Genes: 1590_._218_._peg_._131

177. 2-Acetolactate carboxy-lyase (rxn02113_c), EC 4.1.1.5
   H+ + ALCTT → CO2 + ACTN  (cytosol)
   Genes: 1590_._218_._peg_._513

178. NAD kinase (dTTP) (rxn10060_c), EC 2.7.1.23
   NAD + TTP ⇌ NADP + H+ + dTDP  (cytosol)
   Genes: 1590_._218_._peg_._993

179. methionyl aminopeptidase (rxn12638_c)
   H2O + gly-pro-L → Glycine + L-Proline  (cytosol)
   Genes: 1590_._218_._peg_._2318 or 1590_._218_._peg_._127

180. isotetradecanoyl-phosphatidate cytidylyltransferase (rxn10222_c), EC 2.7.7.41
   CTP + 1,2-diisotetradecanoyl-sn-glycerol 3-phosphate ⇌ PPi + H+ + CDP-1,2-diisotetradecanoylglycerol  (cytosol)
   Genes: 1590_._218_._peg_._533

181. lactate oxidation (rxn08792_c), EC 1.1.2.3
   L-Lactate + Ubiquinone-8 → Pyruvate + Ubiquinol-8  (cytosol)
   Genes: 1590_._218_._peg_._1088 or 1590_._218_._peg_._1953 or 1590_._218_._peg_._2407 or 1590_._218_._peg_._2537 or 1590_._218_._peg_._569

182. 2-Acetolactate pyruvate-lyase (carboxylating) (rxn02185_c), EC 2.2.1.6
   TPP + ALCTT ⇌ Pyruvate + 2-Hydroxyethyl-ThPP  (cytosol)
   Genes: 1590_._218_._peg_._1875

183. Biuret amidohydrolase (rxn03848_c), EC 3.5.1.84
   H2O + H+ + Biuret ⇌ CO2 + NH3 + Urea  (cytosol)
   Genes: 1590_._218_._peg_._1300 or 1590_._218_._peg_._738

184. D-ribose aldose-ketose-isomerase (rxn00798_c), EC 5.3.1.20
   D-Ribose ⇌ D-Ribulose  (cytosol)
   Genes: 1590_._218_._peg_._182

185. isopentadecanoyl-lipoteichoic acid synthesis (n=24), unlinked, D-alanine substituted (rxn10322_c)
   24 ATP + 24 D-Alanine + Isopentadecanoyllipoteichoic acid (n=24), linked, unsubstituted → 24 PPi + 24 AMP + 48 H+ + Isopentadecanoyllipoteichoic acid (n=24), linked, D-alanine substituted  (cytosol)
   Genes: 1590_._218_._peg_._503

186. 14-methyl-trans-pentadec-2-enoyl-ACP:NAD+ oxidoreductase (A-specific) (rxn05450_c), EC 1.3.1.0
   NADH + H+ + 14-methyl-trans-pentadec-2-enoyl-ACP → NAD + 14-methyl-pentadecanoyl-ACP  (cytosol)
   Genes: 1590_._218_._peg_._205

187. Undecaprenyl-diphospho-N-acetylmuramoyl-(N-acetylglucosamine)- (rxn03406_c), EC 6.3.1.2
   ATP + NH3 + Undecaprenyl-diphospho-N-acetylmuramoyl-(N-acetylglucosamine)-L-alanyl-D-glutamyl-L-lysyl-D-alanyl-D-alanine → ADP + Phosphate + H+ + Undecaprenyl-diphospho-N-acetylmuramoyl-(N-acetylglucosamine)-L-alanyl-D-glutaminyl-L-lysyl-D-alanyl-D-alanine  (cytosol)
   Genes: 1590_._218_._peg_._114

188. 10-methyl-trans-undec-2-enoyl-ACP:NAD+ oxidoreductase (A-specific) (rxn05448_c), EC 1.3.1.0
   NADH + H+ + 10-methyl-trans-undec-2-enoyl-ACP → NAD + 10-methyl-undecanoyl-ACP  (cytosol)
   Genes: 1590_._218_._peg_._205

189. 10-methyl-undecanoyl-ACP:malonyl-[acyl-carrier-protein] C-acyltransferase (decarboxylating) (rxn05425_c), EC 2.3.1.0
   Malonyl-acyl-carrierprotein- + 10-methyl-undecanoyl-ACP → CO2 + ACP + 12-methyl-3-oxo-tridecanoyl-ACP  (cytosol)
   Genes: (1590_._218_._peg_._195 or 1590_._218_._peg_._2839) and 1590_._218_._peg_._199

190. 6-methyl-trans-hept-2-enoyl-ACP:NAD+ oxidoreductase (A-specific) (rxn05446_c), EC 1.3.1.0
   NADH + H+ + 6-methyl-trans-hept-2-enoyl-ACP → NAD + 6-methyl-heptanoyl-ACP  (cytosol)
   Genes: 1590_._218_._peg_._205

191. 6-methyl-heptanoyl-ACP:malonyl-[acyl-carrier-protein] C-acyltransferase (decarboxylating) (rxn05417_c), EC 2.3.1.0
   Malonyl-acyl-carrierprotein- + 6-methyl-heptanoyl-ACP → CO2 + ACP + 8-methyl-3-oxo-nonanoyl-ACP  (cytosol)
   Genes: (1590_._218_._peg_._195 or 1590_._218_._peg_._2839) and 1590_._218_._peg_._199

192. guanylate kinase (GMP:dATP) (rxn09562_c)
   H+ + dATP + GMP ⇌ GDP + dADP  (cytosol)
   Genes: 1590_._218_._peg_._143

193. rxn03282 (rxn03282_c), EC 1.1.1.1
   NAD + 5beta-Cholestane-3alpha,7alpha,26-triol ⇌ NADH + H+ + 3alpha,7alpha-Dihydroxy-5beta-cholestan-26-al  (cytosol)
   Genes: 1590_._218_._peg_._1242 or 1590_._218_._peg_._1401 or 1590_._218_._peg_._190 or 1590_._218_._peg_._2383 or 1590_._218_._peg_._3129

194. Isomaltose 6-alpha-D-glucanohydrolase (rxn01259_c), EC 3.2.1.10
   H2O + Brachiose → 2 D-Glucose  (cytosol)
   Genes: 1590_._218_._peg_._2252 or 1590_._218_._peg_._2266 or 1590_._218_._peg_._2269

195. RNA transcription (rxn13784_c)
   → RNA transcription  (cytosol)
   Genes: 1590_._218_._peg_._161 and 1590_._218_._peg_._1886 and 1590_._218_._peg_._1887 and 1590_._218_._peg_._1921 and 1590_._218_._peg_._3073 and 1590_._218_._peg_._3074 and 1590_._218_._peg_._3107 and 1590_._218_._peg_._472 and 1590_._218_._peg_._526

196. farnesyl-diphosphate:farnesyl-diphosphate farnesyltransferase (4,4'-diapophytoene forming) (rxn11684_c), EC 2.5.1.96
   2 PPi + 2 H+ + Dehydrosqualene → 2 Farnesyldiphosphate  (cytosol)
   Genes: 1590_._218_._peg_._790

197. N-Methylhexanamide amidohydrolase (rxn02584_c), EC 3.5.1.39
   H2O + N-Methylhexanamide ⇌ Methanamine + Hexanoate  (cytosol)
   Genes: 1590_._218_._peg_._2585

198. CDP-diacylglycerol synthetase (n-C12:0) (rxn08306_c), EC 2.7.7.41
   CTP + 1,2-didodecanoyl-sn-glycerol 3-phosphate ⇌ PPi + H+ + CDP-1,2-didodecanoylglycerol  (cytosol)
   Genes: 1590_._218_._peg_._533

199. alpha-D-Hexose 1-phosphate 1,6-phosphomutase (rxn02379_c), EC 5.4.2.2
   alpha-D-Hexose 1-phosphate ⇌ alpha-D-Hexose 6-phosphate  (cytosol)
   Genes: 1590_._218_._peg_._3052 or 1590_._218_._peg_._3079

200. aldehyde dehydrogenase (aminoacetaldehyde, NAD) (rxn05735_c)
   H2O + NAD + Aminoacetaldehyde → NADH + Glycine + 2 H+  (cytosol)
   Genes: 1590_._218_._peg_._3066

201. Acetyl-CoA:maltose O-acetyltransferase (rxn01133_c), EC 2.3.1.79
   Acetyl-CoA + Maltose → CoA + Acetyl-maltose  (cytosol)
   Genes: 1590_._218_._peg_._1139

202. isotetradecanoyl-lipoteichoic acid synthesis (n=24), unlinked, D-alanine substituted (rxn10321_c)
   24 ATP + 24 D-Alanine + Isotetradecanoyllipoteichoic acid (n=24), linked, unsubstituted → 24 PPi + 24 AMP + 48 H+ + Isotetradecanoyllipoteichoic acid (n=24), linked, D-alanine substituted  (cytosol)
   Genes: 1590_._218_._peg_._503

203. aminopeptidase (rxn12643_c), EC 3.4.13.18
   H2O + Ala-Leu → L-Alanine + L-Leucine  (cytosol)
   Genes: 1590_._218_._peg_._2318 or 1590_._218_._peg_._127

204. Secondary_alcohol:NAD+ oxidoreductase (rxn05872_c), EC 1.1.1.1
   NAD + Secondary alcohol ⇌ NADH + H+ + Ketone  (cytosol)
   Genes: 1590_._218_._peg_._1242 or 1590_._218_._peg_._1401 or 1590_._218_._peg_._190 or 1590_._218_._peg_._2383 or 1590_._218_._peg_._3129

205. myristoyl-lipoteichoic acid synthesis (n=24), linked, glucose substituted (rxn10299_c), EC 2.4.1.52
   24 UDP-glucose + Myristoyllipoteichoic acid (n=24), linked, unsubstituted ⇌ 24 UDP + Myristoyllipoteichoic acid (n=24), linked, glucose substituted  (cytosol)
   Genes: 1590_._218_._peg_._841 or 1590_._218_._peg_._846 or 1590_._218_._peg_._847 or 1590_._218_._peg_._849

206. Protein biosynthesis (rxn13782_c)
   → Protein biosynthesis  (cytosol)
   Genes: (1590_._218_._peg_._102 or 1590_._218_._peg_._2863) and (1590_._218_._peg_._1834 or 1590_._218_._peg_._261) and (1590_._218_._peg_._1881 or 1590_._218_._peg_._605) and (1590_._218_._peg_._1909 or 1590_._218_._peg_._987) and 1590_._218_._peg_._1036 and 1590_._218_._peg_._1188 and 1590_._218_._peg_._124 and 1590_._218_._peg_._126 and 1590_._218_._peg_._147 and 1590_._218_._peg_._155 and 1590_._218_._peg_._166 and 1590_._218_._peg_._170 and 1590_._218_._peg_._1889 and 1590_._218_._peg_._1890 and 1590_._218_._peg_._1895 and 1590_._218_._peg_._1896 and 1590_._218_._peg_._1897 and 1590_._218_._peg_._1898 and 1590_._218_._peg_._1899 and 1590_._218_._peg_._1900 and 1590_._218_._peg_._1901 and 1590_._218_._peg_._1902 and 1590_._218_._peg_._1903 and 1590_._218_._peg_._1904 and 1590_._218_._peg_._1905 and 1590_._218_._peg_._1906 and 1590_._218_._peg_._1907 and 1590_._218_._peg_._1908 and 1590_._218_._peg_._1910 and 1590_._218_._peg_._1911 and 1590_._218_._peg_._1912 and 1590_._218_._peg_._1913 and 1590_._218_._peg_._1914 and 1590_._218_._peg_._1915 and 1590_._218_._peg_._1919 and 1590_._218_._peg_._1920 and 1590_._218_._peg_._1922 and 1590_._218_._peg_._1934 and 1590_._218_._peg_._1935 and 1590_._218_._peg_._2559 and 1590_._218_._peg_._2567 and 1590_._218_._peg_._2604 and 1590_._218_._peg_._2857 and 1590_._218_._peg_._2858 and 1590_._218_._peg_._2868 and 1590_._218_._peg_._2869 and 1590_._218_._peg_._3096 and 1590_._218_._peg_._3098 and 1590_._218_._peg_._3100 and 1590_._218_._peg_._474 and 1590_._218_._peg_._475 and 1590_._218_._peg_._482 and 1590_._218_._peg_._489 and 1590_._218_._peg_._490 and 1590_._218_._peg_._53 and 1590_._218_._peg_._538 and 1590_._218_._peg_._55 and 1590_._218_._peg_._557 and 1590_._218_._peg_._56 and 1590_._218_._peg_._562 and 1590_._218_._peg_._596 and 1590_._218_._peg_._632 and 1590_._218_._peg_._651 and 1590_._218_._peg_._716 and 1590_._218_._peg_._717 and 1590_._218_._peg_._853 and 1590_._218_._peg_._91 and 1590_._218_._peg_._915 and 1590_._218_._peg_._916 and 1590_._218_._peg_._917 and 1590_._218_._peg_._92 and 1590_._218_._peg_._964

207. aldehyde dehydrogenase (glyoxylate, NAD) (rxn05734_c)
   H2O + NAD + Glyoxalate ⇌ NADH + 2 H+ + Oxalate  (cytosol)
   Genes: 1590_._218_._peg_._3066

208. CDP-diacylglycerol synthetase (n-C16:1) (rxn08310_c), EC 2.7.7.41
   CTP + 1,2-dihexadec-9-enoyl-sn-glycerol 3-phosphate ⇌ PPi + H+ + CDP-1,2-dihexadec-9-enoylglycerol  (cytosol)
   Genes: 1590_._218_._peg_._533

209. anteisopentadecanoyl-phosphatidate cytidylyltransferase (rxn10224_c), EC 2.7.7.41
   CTP + 1,2-dianteisopentadecanoyl-sn-glycerol 3-phosphate ⇌ PPi + H+ + CDP-1,2-dianteisopentadecanoylglycerol  (cytosol)
   Genes: 1590_._218_._peg_._533

210. palmitoyl-lipoteichoic acid synthesis (n=24), unlinked, D-alanine substituted (rxn10316_c)
   24 ATP + 24 D-Alanine + Palmitoyllipoteichoic acid (n=24), linked, unsubstituted → 24 PPi + 24 AMP + 48 H+ + Palmitoyllipoteichoic acid (n=24), linked, D-alanine substituted  (cytosol)
   Genes: 1590_._218_._peg_._503

211. isohexadecanoyl-lipoteichoic acid synthesis (n=24), unlinked, D-alanine substituted (rxn10324_c)
   24 ATP + 24 D-Alanine + Isohexadecanoyllipoteichoic acid (n=24), linked, unsubstituted → 24 PPi + 24 AMP + 48 H+ + Isohexadecanoyllipoteichoic acid (n=24), linked, D-alanine substituted  (cytosol)
   Genes: 1590_._218_._peg_._503

212. Maltodextrin glucosidase (dextrin) (rxn09989_c)
   5 H2O + Dextrin → 6 D-Glucose  (cytosol)
   Genes: 1590_._218_._peg_._2252 or 1590_._218_._peg_._2266 or 1590_._218_._peg_._2269

213. anteisopentadecanoyl-lipoteichoic acid synthesis (n=24), linked, glucose substituted (rxn10305_c), EC 2.4.1.52
   24 UDP-glucose + Anteisopentadecanoyllipoteichoic acid (n=24), linked, unsubstituted ⇌ 24 UDP + Anteisopentadecanoyllipoteichoic acid (n=24), linked, glucose substituted  (cytosol)
   Genes: 1590_._218_._peg_._841 or 1590_._218_._peg_._846 or 1590_._218_._peg_._847 or 1590_._218_._peg_._849

214. UDPglucosamine 4-epimerase (rxn02737_c), EC 5.1.3.16
   UDP-glucosamine ⇌ UDP-galactosamine  (cytosol)
   Genes: 1590_._218_._peg_._2699 or 1590_._218_._peg_._2958 or 1590_._218_._peg_._698

215. Arbutin 6-phosphate glucohydrolase (rxn08025_c), EC 3.2.1.86
   H2O + Arbutin-6P ⇌ D-glucose-6-phosphate + Quinol  (cytosol)
   Genes: 1590_._218_._peg_._1026 or 1590_._218_._peg_._1364 or 1590_._218_._peg_._1472 or 1590_._218_._peg_._1993 or 1590_._218_._peg_._1994 or 1590_._218_._peg_._2656 or 1590_._218_._peg_._2657 or 1590_._218_._peg_._2669 or 1590_._218_._peg_._2670 or 1590_._218_._peg_._645

216. trehalose 6-phosphate:phosphate b-D-glucosyltransferase (rxn04020_c), EC 2.4.1.216
   Phosphate + Trehalose 6-phosphate ⇌ D-glucose-6-phosphate + beta-D-Glucose 1-phosphate  (cytosol)
   Genes: 1590_._218_._peg_._3078

217. 6-phospho-beta-glucosidase (rxn09992_c)
   H2O + Salicin-6P → D-glucose-6-phosphate + Saligenin  (cytosol)
   Genes: 1590_._218_._peg_._1026 or 1590_._218_._peg_._1364 or 1590_._218_._peg_._1472 or 1590_._218_._peg_._1993 or 1590_._218_._peg_._1994 or 1590_._218_._peg_._2656 or 1590_._218_._peg_._2657 or 1590_._218_._peg_._2669 or 1590_._218_._peg_._2670 or 1590_._218_._peg_._645

218. citrate oxaloacetate-lyase (forming acetate from the pro-S carboxymethyl group of citrate) (rxn00265_c), EC 4.1.3.6
   Citrate ⇌ Acetate + Oxaloacetate  (cytosol)
   Genes: 1590_._218_._peg_._1959 or 1590_._218_._peg_._1960 or 1590_._218_._peg_._1958

219. ATP:erythritol 4-phosphotransferase (rxn01754_c), EC 2.7.1.27
   ATP + Phycite ⇌ ADP + D-Erythritol 4-phosphate  (cytosol)
   Genes: 1590_._218_._peg_._1728 or 1590_._218_._peg_._2424

220. 3-Oxooctodecanoyl-ACP:malonyl-[acyl-carrier-protein] C-acyltransferase (decarboxylating) (rxn05460_c), EC 2.3.1.0
   hexadecanoyl-acp + Malonyl-acyl-carrierprotein- → CO2 + ACP + 3-Oxooctodecanoyl-ACP  (cytosol)
   Genes: (1590_._218_._peg_._195 or 1590_._218_._peg_._2839) and 1590_._218_._peg_._199

221. rxn04132 (rxn04132_c)
   H2O + 5-Hydroxyisourate → CO2 + H+ + (R)-Allantoin  (cytosol)

222. L-Lactate dehydrogenase (menaquinone) (rxn08793_c), EC 1.1.2.3
   L-Lactate + Menaquinone 8 → Pyruvate + Menaquinol 8  (cytosol)
   Genes: 1590_._218_._peg_._1088 or 1590_._218_._peg_._1953 or 1590_._218_._peg_._2407 or 1590_._218_._peg_._2537 or 1590_._218_._peg_._569

223. anteisopentadecanoyl-lipoteichoic acid synthesis (n=24), unlinked, D-alanine substituted (rxn10323_c)
   24 ATP + 24 D-Alanine + Anteisopentadecanoyllipoteichoic acid (n=24), linked, unsubstituted → 24 PPi + 24 AMP + 47 H+ + Anteisopentadecanoyllipoteichoic acid (n=24), linked, D-alanine substituted  (cytosol)
   Genes: 1590_._218_._peg_._503

224. Se-Adenosylselenohomocysteine hydrolase (rxn03378_c), EC 3.3.1.1
   H2O + Se-Adenosylselenohomocysteine ⇌ Adenosine + Selenohomocysteine  (cytosol)
   Genes: 1590_._218_._peg_._185

225. L-Serine hydro-lyase (adding homocysteine) (rxn03380_c), EC 4.2.1.22
   L-Serine + Selenohomocysteine ⇌ H2O + Selenocystathionine  (cytosol)
   Genes: 1590_._218_._peg_._2317

226. ATP:protein-L-histidine N(pi)-phosphotransferase (rxn06197_c), EC 2.7.13.1
   ATP + Protein histidine ⇌ ADP + H+ + Protein N-pros-phosphohistidine  (cytosol)
   Genes: 1590_._218_._peg_._2284 or 1590_._218_._peg_._2363 or 1590_._218_._peg_._2636

227. isotetradecanoyl-lipoteichoic acid synthesis (n=24), linked, glucose substituted (rxn10303_c), EC 2.4.1.52
   24 UDP-glucose + Isotetradecanoyllipoteichoic acid (n=24), linked, unsubstituted ⇌ 24 UDP + Isotetradecanoyllipoteichoic acid (n=24), linked, glucose substituted  (cytosol)
   Genes: 1590_._218_._peg_._841 or 1590_._218_._peg_._846 or 1590_._218_._peg_._847 or 1590_._218_._peg_._849

228. CDP-diacylglycerol synthetase (n-C18:1) (rxn08312_c), EC 2.7.7.41
   CTP + 1,2-dioctadec-11-enoyl-sn-glycerol 3-phosphate ⇌ PPi + H+ + CDP-1,2-dioctadec-11-enoylglycerol  (cytosol)
   Genes: 1590_._218_._peg_._533

229. rxn06750 (rxn06750_c), EC 2.4.99.8
   CMP-N-acetylneuraminate + GM2 ⇌ CMP + H+ + GD2  (cytosol)
   Genes: 1590_._218_._peg_._134

230. CDP-diacylglycerol synthetase (n-C16:0) (rxn08309_c), EC 2.7.7.41
   CTP + 1,2-dihexadecanoyl-sn-glycerol 3-phosphate ⇌ PPi + H+ + CDP-1,2-dihexadecanoylglycerol  (cytosol)
   Genes: 1590_._218_._peg_._533

231. PPTT (rxn03892_c), EC 2.5.1.-, 2.5.1.33
   Isopentenyldiphosphate + pendp → PPi + H+ + all-trans-Hexaprenyl diphosphate  (cytosol)
   Genes: (1590_._218_._peg_._1923 or 1590_._218_._peg_._905) or 1590_._218_._peg_._1924

232. trans-hexaprenyltranstransferase (rxn03891_c), EC 2.5.1.-, 2.5.1.30
   Isopentenyldiphosphate + all-trans-Hexaprenyl diphosphate → PPi + H+ + all-trans-Heptaprenyl diphosphate  (cytosol)
   Genes: (1590_._218_._peg_._1923 or 1590_._218_._peg_._905) and 1590_._218_._peg_._1924

233. rxn12008 (rxn12008_c), EC 2.5.1.-
   Isopentenyldiphosphate + all-trans-Heptaprenyl diphosphate → PPi + H+ + Farnesylfarnesylgeraniol  (cytosol)

234. 4-methyl-trans-pent-2-enoyl-ACP:NAD+ oxidoreductase (A-specific) (rxn05445_c), EC 1.3.1.0
   NADH + H+ + 4-methyl-trans-pent-2-enoyl-ACP → NAD + 4-methyl-pentanoyl-ACP  (cytosol)
   Genes: 1590_._218_._peg_._205

235. 4-methyl-pentanoyl-ACP:malonyl-[acyl-carrier-protein] C-acyltransferase (decarboxylating) (rxn05413_c), EC 2.3.1.0
   Malonyl-acyl-carrierprotein- + 4-methyl-pentanoyl-ACP → CO2 + ACP + 6-methyl-3-oxo-heptanoyl-ACP  (cytosol)
   Genes: (1590_._218_._peg_._195 or 1590_._218_._peg_._2839) and 1590_._218_._peg_._199

236. 12-methyl-trans-tridec-2-enoyl-ACP:NAD+ oxidoreductase (A-specific) (rxn05449_c), EC 1.3.1.0
   NADH + H+ + 12-methyl-trans-tridec-2-enoyl-ACP → NAD + 12-methyl-tridecanoyl-ACP  (cytosol)
   Genes: 1590_._218_._peg_._205

237. 12-methyl-tridecanoyl-ACP:malonyl-[acyl-carrier-protein] C-acyltransferase (decarboxylating) (rxn05429_c), EC 2.3.1.0
   Malonyl-acyl-carrierprotein- + 12-methyl-tridecanoyl-ACP → CO2 + ACP + 14-methyl-3-oxo-pentadecanoyl-ACP  (cytosol)
   Genes: (1590_._218_._peg_._195 or 1590_._218_._peg_._2839) and 1590_._218_._peg_._199

238. [Protein]-L-serine epimerase (rxn06870_c), EC 5.1.1.16
   Protein serine ⇌ [Protein]-D-serine  (cytosol)
   Genes: 1590_._218_._peg_._2612

239. ADP:D-ribose-5-phosphate adenylyltransferase (rxn00773_c), EC 2.7.7.35
   ADP + ribose-5-phosphate ⇌ Phosphate + ADPribose  (cytosol)
   Genes: 1590_._218_._peg_._1090

240. CMP-N-acetylneuraminate:alpha-N-acetylneuraminyl-2,3-beta-D-galactoside alpha-2,8-N-acetylneuraminyltransferase (rxn06728_c), EC 2.4.99.8
   CMP-N-acetylneuraminate + alpha-N-Acetylneuraminyl-2,3-beta-D-galactosyl-R ⇌ CMP + H+ + alpha-N-Acetylneuraminyl-2,8-alpha-N-acetylneuraminyl-2,3-beta-D- galactosyl-R  (cytosol)
   Genes: 1590_._218_._peg_._134

241. isohexadecanoyl-lipoteichoic acid synthesis (n=24), linked, glucose substituted (rxn10306_c), EC 2.4.1.52
   24 UDP-glucose + Isohexadecanoyllipoteichoic acid (n=24), linked, unsubstituted ⇌ 24 UDP + Isohexadecanoyllipoteichoic acid (n=24), linked, glucose substituted  (cytosol)
   Genes: 1590_._218_._peg_._841 or 1590_._218_._peg_._846 or 1590_._218_._peg_._847 or 1590_._218_._peg_._849

242. Lysolecithin 2,3-acylmutase (rxn02391_c), EC 5.4.1.1
   3-Lysolecithin ⇌ 2-Lysolecithin  (cytosol)
   Genes: 1590_._218_._peg_._1714

243. ADP:alpha-D-aldose-1-phosphate adenylyltransferase (rxn06322_c), EC 2.7.7.36
   ADP + beta-L-Aldose 1-phosphate ⇌ Phosphate + H+ + ADP-aldose  (cytosol)
   Genes: 1590_._218_._peg_._1045

244. isopentadecanoyl-phosphatidate cytidylyltransferase (rxn10223_c), EC 2.7.7.41
   CTP + 1,2-diisopentadecanoyl-sn-glycerol 3-phosphate ⇌ PPi + H+ + CDP-1,2-diisopentadecanoylglycerol  (cytosol)
   Genes: 1590_._218_._peg_._533

245. Dihydrolipoamide:NAD+ oxidoreductase (rxn01241_c), EC 1.8.1.4
   NAD + Dihydrolipoamide ⇌ NADH + H+ + Lipoamide  (cytosol)
   Genes: 1590_._218_._peg_._734

246. 6-phospho-beta-D-glucosyl-(1->4)-D-glucose 6-phosphoglucohydrolase (rxn00608_c), EC 3.2.1.86
   H2O + cellobiose 6-phoshate → D-Glucose + D-glucose-6-phosphate  (cytosol)
   Genes: (1590_._218_._peg_._1026 or 1590_._218_._peg_._1364 or 1590_._218_._peg_._1472 or 1590_._218_._peg_._1993 or 1590_._218_._peg_._1994 or 1590_._218_._peg_._2656 or 1590_._218_._peg_._2657 or 1590_._218_._peg_._2669 or 1590_._218_._peg_._2670 or 1590_._218_._peg_._645) or (1590_._218_._peg_._1026 or 1590_._218_._peg_._1364 or 1590_._218_._peg_._1472 or 1590_._218_._peg_._1993 or 1590_._218_._peg_._1994 or 1590_._218_._peg_._2656 or 1590_._218_._peg_._2657 or 1590_._218_._peg_._2669 or 1590_._218_._peg_._2670 or 1590_._218_._peg_._645)

247. 8-methyl-trans-non-2-enoyl-ACP:NAD+ oxidoreductase (A-specific) (rxn05447_c), EC 1.3.1.0
   NADH + H+ + 8-methyl-trans-non-2-enoyl-ACP → NAD + 8-methyl-nonanoyl-ACP  (cytosol)
   Genes: 1590_._218_._peg_._205

248. 8-methyl-nonanoyl-ACP:malonyl-[acyl-carrier-protein] C-acyltransferase (decarboxylating) (rxn05421_c), EC 2.3.1.0
   Malonyl-acyl-carrierprotein- + 8-methyl-nonanoyl-ACP → CO2 + ACP + 10-methyl-3-oxo-undecanoyl-ACP  (cytosol)
   Genes: (1590_._218_._peg_._195 or 1590_._218_._peg_._2839) and 1590_._218_._peg_._199

249. Undecaprenyl-diphospho-N-acetylmuramoyl-(N-acetylglucosamine)- (rxn03409_c), EC 6.3.1.2
   ATP + NH3 + Undecaprenyl-diphospho-N-acetylmuramoyl--N-acetylglucosamine-L-ala-D-glu-meso-2-6-diaminopimeloyl-D-ala-D-ala → ADP + Phosphate + H+ + Undecaprenyl-diphospho-N-acetylmuramoyl-(N-acetylglucosamine)-L-alanyl-D-glutaminyl-meso-2,6-diaminopimeloyl-D-alanyl-D-alanine  (cytosol)
   Genes: 1590_._218_._peg_._114

250. adenylate kinase (Inorganic triphosphate) (rxn10052_c)
   AMP + Triphosphate ⇌ ADP + PPi  (cytosol)
   Genes: 1590_._218_._peg_._1917

251. rxn04133 (rxn04133_c)
   H2O + 5-Hydroxyisourate → CO2 + H+ + Allantoin  (cytosol)

252. Acetamide amidohydrolase (rxn00231_c), EC 3.5.1.4
   H2O + Acetamide → NH3 + Acetate  (cytosol)
   Genes: 1590_._218_._peg_._652

253. hydrogen peroxide reductase (thioredoxin) (rxn09296_c), EC 1.11.1.-
   H2O2 + trdrd → 2 H2O + trdox  (cytosol)
   Genes: Thioredoxin or Thioredoxin or Thioredoxin

254. trans-Octodec-2-enoyl-ACP:NAD+ oxidoreductase (A-specific) (rxn05464_c), EC 1.3.1.0
   NADH + H+ + trans-Octodec-2-enoyl-ACP → NAD + Octodecanoyl-ACP  (cytosol)
   Genes: 1590_._218_._peg_._205

255. rxn06759 (rxn06759_c), EC 2.4.99.8
   CMP-N-acetylneuraminate + GM1 ⇌ CMP + H+ + GD1b  (cytosol)
   Genes: 1590_._218_._peg_._134

256. CDP-diacylglycerol synthetase (n-C14:0) (rxn08307_c), EC 2.7.7.41
   CTP + 1,2-ditetradecanoyl-sn-glycerol 3-phosphate ⇌ PPi + H+ + CDP-1,2-ditetradecanoylglycerol  (cytosol)
   Genes: 1590_._218_._peg_._533

257. 2-dehydropantoate formaldehyde-lyase (3-methyl-2-oxobutanoate-forming) (rxn00905_c), EC 2.1.2.11, 4.1.2.12
   2-Dehydropantoate ⇌ Formaldehyde + 3-Methyl-2-oxobutanoate  (cytosol)
   Genes: 1590_._218_._peg_._2046

258. formaldehyde:NAD+ oxidoreductase (mycothiol-formylating) (rxn03618_c), EC 1.2.1.-, 1.2.1.66
   NAD + Formaldehyde + Mycothiol ⇌ NADH + H+ + S-Formylmycothiol  (cytosol)
   Genes: 1590_._218_._peg_._2154

259. rxn11584 (rxn11584_c), EC 3.1.8.1
   H2O + Aryl dialkyl phosphate ⇌ H+ + Phenol + Dialkyl phosphate  (cytosol)
   Genes: 1590_._218_._peg_._2960

260. Lysophospholipase L2 (2-acylglycerophosphoethanolamine, n-C18:0) (rxn08843_c), EC 3.1.1.5
   H+ + Glycerophosphoethanolamine + ocdca → H2O + 2-Acyl-sn-glycero-3-phosphoethanolamine (n-C18:0)  (cytosol)

261. Phospholipase A1 (phosphatidylethanolamine, n-C18:0) (periplasm) (rxn09135_c), EC 3.1.1.32
   H+ + ocdca + 2-Acyl-sn-glycero-3-phosphoethanolamine (n-C18:0) → H2O + phosphatidylethanolamine dioctadecanoyl  (cytosol)

262. CDP-glycerol:poly(glycerophosphate) glycerophosphotransferase (rxn10192_c), EC 2.7.8.12
   45 CDPglycerol + N-Acetyl-beta-D-mannosaminyl-1,4-N-acetyl-D- glucosaminyldiphosphoundecaprenol → 45 CMP + 45 H+ + Prenol-45n teichoic acid  (cytosol)

263. Poly(glycerol-phosphate) alpha-glucosyltransferase (rxn10193_c), EC 2.4.1.52
   45 UDP-glucose + Prenol-45n teichoic acid ⇌ 45 UDP + Prenol-45n teichoic acid-glucose substituted  (cytosol)
   Genes: 1590_._218_._peg_._841 or 1590_._218_._peg_._846 or 1590_._218_._peg_._847 or 1590_._218_._peg_._849

264. D-alanine-poly(phosphoribitol) ligase (rxn10191_c), EC 6.1.1.13
   45 ATP + 45 D-Alanine + Prenol-45n teichoic acid → 45 PPi + 45 AMP + 90 H+ + Prenol-45n teichoic acid-alanine substituted  (cytosol)
   Genes: 1590_._218_._peg_._503 and 1590_._218_._peg_._505 and 1590_._218_._peg_._506

265. TECA4S (rxn10197_c)
   H2O + 30 UDP-glucose + 30 UDP-N-acetyl-D-galactosamine → 30 UDP + 30 H+ + 30 UMP + tcam  (cytosol)

266. Squalene epoxidase, endoplasmic reticular (NAD) (rxn13399_c)
   H2O + NAD + Squalene 2,3-oxide → NADH + O2 + H+ + Supraene  (cytosol)

267. 2-octaprenylphenol hydroxylase (rxn12225_c)
   O2 + 2 2-Octaprenylphenol → 2 2-Octaprenyl-6-hydroxyphenol  (cytosol)

268. Lysophospholipase L2 (2-acylglycerophosphoglycerol, n-C18:0) (rxn08850_c), EC 3.1.1.5
   H+ + ocdca + Glycerophosphoglycerol → H2O + 2-Acyl-sn-glycero-3-phosphoglycerol octadecanoyl  (cytosol)

269. Phospholipase A1 (phosphatidylglycerol, n-C18:0) (periplasm) (rxn09142_c), EC 3.1.1.32
   H+ + ocdca + 2-Acyl-sn-glycero-3-phosphoglycerol octadecanoyl → H2O + Phosphatidylglycerol dioctadecanoyl  (cytosol)

270. stearoyl-cardiolipin synthase (rxn10336_c)
   2 Phosphatidylglycerol dioctadecanoyl → Glycerol + Stearoylcardiolipin (B. subtilis)  (cytosol)

271. Adenosine 3',5'-bisphosphate 3'-phosphohydrolase (rxn00137_c), EC 3.1.3.7
   H2O + Adenosine 3-5-bisphosphate → Phosphate + AMP  (cytosol)

272. 2-octaprenyl-6-methoxyphenol hydroxylase (rxn12224_c)
   O2 + 2-Octaprenyl-6-methoxyphenol → H2O + 2-Octaprenyl-6-methoxy-1,4-benzoquinone  (cytosol)

273. Methyltransferase (rxn11944_c), EC 2.1.1.-
   S-Adenosyl-L-methionine + Tetrahydropteroyltri-L-glutamate → S-Adenosyl-homocysteine + H+ + 5-Methyltetrahydropteroyltri-L-glutamate  (cytosol)
   Genes: 1590_._218_._peg_._1047 or 1590_._218_._peg_._365

274. S-Adenosyl-L-methionine:unsaturated-phospholipid methyltransferase (methenylating) (rxn06372_c), EC 2.1.1.16
   S-Adenosyl-L-methionine + Phospholipid olefinic fatty acid ⇌ S-Adenosyl-homocysteine + H+ + Phospholipid methylene fatty acid  (cytosol)
   Genes: 1590_._218_._peg_._2741

275. S-adenosylmethione:2-demthylmenaquinone methyltransferase (menaquinone 7) (rxn13661_c)
   S-Adenosyl-homocysteine + H+ + Menaquinone 7 → S-Adenosyl-L-methionine + 2dmmq7  (cytosol)

276. 1,4-dihydroxy-2-naphthoate octaprenyltransferase (rxn05267_c)
   NADH + CO2 + PPi + H+ + 2dmmq7 → NAD + 1-4-Dihydroxy-2-naphthoate + all-trans-Heptaprenyl diphosphate  (cytosol)

277. ADP:alpha-D-aldose-1-phosphate adenylyltransferase (rxn12158_c), EC 2.7.7.36
   ADP + Glucose-1-phosphate ⇌ Phosphate + ADPglucose  (cytosol)
   Genes: 1590_._218_._peg_._1045

278. glycogen synthase (ADPGlc) (rxn08615_c), EC 2.4.1.21
   ADPglucose + glycogen(n-1) ⇌ ADP + Glycogen  (cytosol)
   Genes: 1590_._218_._peg_._3085

279. 1,4-alpha-glucan-branching enzyme (rxn05740_c)
   Phosphate + Glycogen ⇌ Glucose-1-phosphate + glycogen(n-1)  (cytosol)
   Genes: 1590_._218_._peg_._3084

280. biotin-carboxyl-carrier-protein:carbon-dioxide ligase (ADP-forming) (rxn06672_c), EC 6.3.4.14
   ATP + H2CO3 + Holo-[carboxylase] ⇌ ADP + Phosphate + H+ + Carboxybiotin-carboxyl-carrier protein  (cytosol)
   Genes: (1590_._218_._peg_._1745 or 1590_._218_._peg_._2391) and (1590_._218_._peg_._202 or 1590_._218_._peg_._2841)

281. Acetyl-CoA:carbon-dioxide ligase (ADP-forming) (rxn06673_c), EC 6.4.1.2
   Acetyl-CoA + Carboxybiotin-carboxyl-carrier protein → Malonyl-CoA + Holo-[carboxylase]  (cytosol)
   Genes: (1590_._218_._peg_._203 or 1590_._218_._peg_._2842) and (1590_._218_._peg_._204 or 1590_._218_._peg_._2843)